One subsystem of 529507.6 (emmamglass/ProbioticsAndWomensHealth), a genome-scale metabolic model of Proteus mirabilis HI4320: 20 reactions and 8 genes.
The model file names no subsystems; reactions are grouped by the subsystem or pathway that their identifiers have in BiGG, VMH, KEGG or MetaCyc, so a group may be only a fragment of its pathway.
Gene identifiers with a prefix, such as pmr:PMI0668, appear to be sequence matches in KEGG and can belong to other species.

- GSH + 2,3-Epoxyaflatoxin B1 ⇌ Aflatoxin B1exo-8,9-epoxide-GSH in the cytosol. glutathione-S-transferase (EC 2.5.1.18), encoded by pmr:PMI0668 or non:NOS3756_01140 or hoh:Hoch_1299 or thi:THI_2919 or pmr:PMI1384.
- 2,2-Dichlorooxirane + GSH ⇌ 2-(S-Glutathionyl)acetyl chloride + Cl- + H+ in the cytosol. 1,1-Dichloroethylene-Epoxide:Glutathione S-(Chloroepoxyethyl)Transferase [2-(S-Glutathionyl)Acetyl-Chloride-Forming] (EC 2.5.1.18), encoded by pmr:PMI0668 or non:NOS3756_01140 or hoh:Hoch_1299 or thi:THI_2919 or pmr:PMI1384.
- TCE + GSH ⇌ DCVG + H+ + Cl- in the cytosol. Trichloroethene:Glutathione S-(1,2-Dichlorovinyl)Transferase (EC 2.5.1.18), encoded by pmr:PMI0668 or non:NOS3756_01140 or hoh:Hoch_1299 or thi:THI_2919 or pmr:PMI1384.
- GSH + 2-(S-Glutathionyl)acetyl chloride ⇌ 2-(S-Glutathionyl)acetyl glutathione + H+ + Cl- in the cytosol. 2-(S-Glutathionyl)Acetyl-Chloride:Glutathione 2-(S-Glutathionyl)Acetyltransferase (EC 2.5.1.18), encoded by pmr:PMI0668 or non:NOS3756_01140 or hoh:Hoch_1299 or thi:THI_2919 or pmr:PMI1384.
- Chloroacetyl chloride + GSH ⇌ S-(2-Chloroacetyl)glutathione + H+ + Cl- in the cytosol. Chloroacetyl-Chloride:Glutathione S-Chloroacetyltransferase (EC 2.5.1.18), encoded by pmr:PMI0668 or non:NOS3756_01140 or hoh:Hoch_1299 or thi:THI_2919 or pmr:PMI1384.
- 1-Nitronaphthalene-5,6-oxide + GSH ⇌ 1-Nitro-5-hydroxy-6-glutathionyl-5,6-dihydronaphthalene in the cytosol. 1-Nitro-5-Hydroxy-6-Glutathionyl-5,6-Dihydronaphthalene Glutathione-Lyase (Epoxide-Forming) (EC 2.5.1.18), encoded by pmr:PMI0668 or non:NOS3756_01140 or hoh:Hoch_1299 or thi:THI_2919 or pmr:PMI1384.
- 1-Nitronaphthalene-7,8-oxide + GSH ⇌ 1-Nitro-7-hydroxy-8-glutathionyl-7,8-dihydronaphthalene in the cytosol. 1-Nitro-7-Hydroxy-8-Glutathionyl-7,8-Dihydronaphthalene Glutathione-Lyase (Epoxide-Forming) (EC 2.5.1.18), encoded by pmr:PMI0668 or non:NOS3756_01140 or hoh:Hoch_1299 or thi:THI_2919 or pmr:PMI1384.
- Bromobenzene-2,3-oxide + GSH ⇌ 2,3-Dihydro-2-S-glutathionyl-3-hydroxy bromobenzene in the cytosol. 2,3-Dihydro-2-S-Glutathionyl-3-Hydroxy Bromobenzene Glutathione-Lyase (Epoxide-Forming) (EC 2.5.1.18), encoded by pmr:PMI0668 or non:NOS3756_01140 or hoh:Hoch_1299 or thi:THI_2919 or pmr:PMI1384.
- Benzo[a]pyrene-cis-7,8-dihydrodiol + GSH ⇌ 7,8-Dihydro-7-hydroxy-8-S-glutathionyl-benzo[a]pyrene + H2O in the cytosol. 7,8-dihydro-7-hydroxy-8-S-glutathionyl-benzo[a]pyrene hydrolase (EC 2.5.1.18), encoded by pmr:PMI0668 or non:NOS3756_01140 or hoh:Hoch_1299 or thi:THI_2919 or pmr:PMI1384.
- (1S,2R)-Naphthalene epoxide + GSH ⇌ (1S)-Hydroxy-(2S)-glutathionyl-1,2-dihydronaphthalene in the cytosol. (1S)-Hydroxy-(2S)-Glutathionyl-1,2-Dihydronaphthalene Glutathione-Lyase (Epoxide-Forming) (EC 2.5.1.18), encoded by pmr:PMI0668 or non:NOS3756_01140 or hoh:Hoch_1299 or thi:THI_2919 or pmr:PMI1384.
- 2,2-Dichloroacetaldehyde + GSH ⇌ S-(2,2-Dichloro-1-hydroxy)ethyl glutathione in the cytosol. S-(2,2-Dichloro-1-Hydroxy)Ethyl-Glutathione 2,2-Dichloroacetaldehyde-Lyase (Glutathione-Forming) (EC 2.5.1.18), encoded by pmr:PMI0668 or non:NOS3756_01140 or hoh:Hoch_1299 or thi:THI_2919 or pmr:PMI1384.
- Benzo[a]pyrene-4,5-oxide + GSH ⇌ 4,5-Dihydro-4-hydroxy-5-S-glutathionyl-benzo[a]pyrene in the cytosol. 4,5-Dihydro-4-Hydroxy-5-S-Glutathionyl-Benzo[A]Pyrene Glutathione-Lyase (Epoxide-Forming) (EC 2.5.1.18), encoded by pmr:PMI0668 or non:NOS3756_01140 or hoh:Hoch_1299 or thi:THI_2919 or pmr:PMI1384.
- 2-Bromoacetaldehyde + GSH ⇌ HBr + S-(Formylmethyl)glutathione + H+ in the cytosol. 2-Bromoacetaldehyde:Glutathione S-(Formylmethyl)Transferase (EC 2.5.1.18), encoded by pmr:PMI0668 or non:NOS3756_01140 or hoh:Hoch_1299 or thi:THI_2919 or pmr:PMI1384.
- 1,2-Dibromoethane + GSH ⇌ Glutathione episulfonium ion + H+ + 2 HBr in the cytosol. 1,2-Dibromoethane:Glutathione Ethylenetransferase (EC 2.5.1.18), encoded by pmr:PMI0668 or non:NOS3756_01140 or hoh:Hoch_1299 or thi:THI_2919 or pmr:PMI1384.
- GSH + (1S,2R)-Naphthalene epoxide ⇌ (1R)-Glutathionyl-(2R)-hydroxy-1,2-dihydronaphthalene in the cytosol. (1R)-Glutathionyl-(2R)-Hydroxy-1,2-Dihydronaphthalene Glutathione-Lyase (Epoxide-Forming) (EC 2.5.1.18), encoded by pmr:PMI0668 or non:NOS3756_01140 or hoh:Hoch_1299 or thi:THI_2919 or pmr:PMI1384.
- Bromobenzene-3,4-oxide + GSH ⇌ 3,4-Dihydro-3-hydroxy-4-S-glutathionyl bromobenzene in the cytosol. 3,4-Dihydro-3-Hydroxy-4-S-Glutathionyl Bromobenzene Glutathione-Lyase (Epoxide-Forming) (EC 2.5.1.18), encoded by pmr:PMI0668 or non:NOS3756_01140 or hoh:Hoch_1299 or thi:THI_2919 or pmr:PMI1384.
- GSH + 1-Nitronaphthalene-5,6-oxide ⇌ 1-Nitro-5-glutathionyl-6-hydroxy-5,6-dihydronaphthalene in the cytosol. 1-Nitro-5-Glutathionyl-6-Hydroxy-5,6-Dihydronaphthalene Glutathione-Lyase (Epoxide-Forming) (EC 2.5.1.18), encoded by pmr:PMI0668 or non:NOS3756_01140 or hoh:Hoch_1299 or thi:THI_2919 or pmr:PMI1384.
- (1R,2S)-Naphthalene epoxide + GSH ⇌ (1R)-Hydroxy-(2R)-glutathionyl-1,2-dihydronaphthalene in the cytosol. (1R)-Hydroxy-(2R)-Glutathionyl-1,2-Dihydronaphthalene Glutathione-Lyase (Epoxide-Forming) (EC 2.5.1.18), encoded by pmr:PMI0668 or non:NOS3756_01140 or hoh:Hoch_1299 or thi:THI_2919 or pmr:PMI1384.
- GSH + 1-Nitronaphthalene-7,8-oxide ⇌ 1-Nitro-7-glutathionyl-8-hydroxy-7,8-dihydronaphthalene in the cytosol. 1-Nitro-7-Glutathionyl-8-Hydroxy-7,8-Dihydronaphthalene Glutathione-Lyase (Epoxide-Forming) (EC 2.5.1.18), encoded by pmr:PMI0668 or non:NOS3756_01140 or hoh:Hoch_1299 or thi:THI_2919 or pmr:PMI1384.
- Chloral hydrate + NADH + H+ ⇌ Trichloroethanol + H2O + NAD in the cytosol. Trichloroethanol:NAD+ oxidoreductase (EC 1.1.1.1), encoded by pmr:PMI0450 or bbr:BB0342 or barn:D1092_04915.

Genes: pmr:PMI0668, non:NOS3756_01140, hoh:Hoch_1299, thi:THI_2919, pmr:PMI1384, pmr:PMI0450, bbr:BB0342, barn:D1092_04915

Subsystem: Metabolism of xenobiotics by cytochrome P450